One subsystem of agita_genomic (mishakula-group/Dechloromonas_agitata_GSM), a genome-scale metabolic model of an organism or community that the file does not name: 16 reactions and 4 genes.

reaction | equation | compartment | EC | gene rule | PMID
Adenosine:phosphate alpha-D-ribosyltransferase | Phosphate-c0 + Adenosine-c0 <-> Adenine-c0 + Ribose 1-phosphate-c0 | cytosol | 2.4.2.1 | NZ_KI912532_1_2317037_2317753 | -
Deoxyadenosine:orthophosphate ribosyltransferase | Phosphate-c0 + Deoxyadenosine-c0 <-> Adenine-c0 + deoxyribose-1-phosphate-c0 | cytosol | 2.4.2.1 | NZ_KI912532_1_2317037_2317753 | -
Deoxyguanosine:orthophosphate ribosyltransferase | Phosphate-c0 + Deoxyguanosine-c0 <-> Guanine-c0 + deoxyribose-1-phosphate-c0 | cytosol | 2.4.2.1 | NZ_KI912532_1_2083391_2083699 or NZ_KI912532_1_2317037_2317753 | -
deoxyuridine:orthophosphate 2-deoxy-D-ribosyltransferase | Phosphate-c0 + Deoxyuridine-c0 <-> Uracil-c0 + deoxyribose-1-phosphate-c0 | cytosol | 2.4.2.1 | NZ_KI912532_1_2083391_2083699 or NZ_KI912532_1_2317037_2317753 | -
Deoxyinosine:orthophosphate ribosyltransferase | Phosphate-c0 + Deoxyinosine-c0 <-> HYXN-c0 + deoxyribose-1-phosphate-c0 | cytosol | 2.4.2.1 | NZ_KI912532_1_2083391_2083699 or NZ_KI912532_1_2317037_2317753 | -
inosine:phosphate alpha-D-ribosyltransferase | Phosphate-c0 + Inosine-c0 <-> Ribose 1-phosphate-c0 + HYXN-c0 | cytosol | 2.4.2.1 | NZ_KI912532_1_2317037_2317753 | -
guanosine:phosphate alpha-D-ribosyltransferase | Phosphate-c0 + Guanosine-c0 <-> Ribose 1-phosphate-c0 + Guanine-c0 | cytosol | 2.4.2.1 | NZ_KI912532_1_2317037_2317753 | -
purine-nucleoside:phosphate ribosyltransferase | Phosphate-c0 + Nebularine-c0 <-> Ribose 1-phosphate-c0 + Purine-c0 | cytosol | 2.4.2.1 | NZ_KI912532_1_2317037_2317753 | -
1,2-Ethanediol:NAD+ oxidoreductase | NAD-c0 + 1,2-Ethanediol <-> H+-c0 + NADH-c0 + Glycolaldehyde-c0 | cytosol | 1.1.1.77 | NZ_KI912532_1_1578442_1579611 | -
Propane-1,2-diol:NAD+ oxidoreductase | NAD-c0 + 1,2-Propanediol <-> H+-c0 + NADH-c0 + L-Lactaldehyde-c0 | cytosol | 1.1.1.77 | NZ_KI912532_1_1578442_1579611 | -
(R)-Propane-1,2-diol:NAD+ oxidoreductase | NAD-c0 + (R)-1,2-Propanediol-c0 <-> H+-c0 + NADH-c0 + D-Lactaldehyde-c0 | cytosol | 1.1.1.77 | NZ_KI912532_1_1578442_1579611 | -
(S)-Propane-1,2-diol:NAD+ oxidoreductase | NAD-c0 + (S)-Propane-1,2-diol-c0 <-> H+-c0 + NADH-c0 + L-Lactaldehyde-c0 | cytosol | 1.1.1.77 | NZ_KI912532_1_1578442_1579611 | -
L-Fuculose-1-phosphate lactaldehyde-lyase | L-Fuculose1-phosphate-c0 <-> Glycerone-phosphate-c0 + L-Lactaldehyde-c0 | cytosol | 4.1.2.17 | NZ_KI912532_1_1818303_1817686 | -
N-Ribosylnicotinamide:orthophosphate ribosyltransferase | Phosphate-c0 + N-Ribosylnicotinamide-c0 -> H+-c0 + Ribose 1-phosphate-c0 + Nicotinamide-c0 | cytosol | 2.4.2.1 | NZ_KI912532_1_2317037_2317753 | -
Nicotinate D-ribonucleoside:orthophosphate ribosyltransferase | Phosphate-c0 + Nicotinate D-ribonucleoside-c0 -> H+-c0 + Ribose 1-phosphate-c0 + Niacin-c0 | cytosol | 2.4.2.1 | NZ_KI912532_1_2317037_2317753 | -
Xanthosine:orthophosphate ribosyltransferase | Phosphate-c0 + Xanthosine-c0 -> Ribose 1-phosphate-c0 + XAN-c0 | cytosol | 2.4.2.1 | NZ_KI912532_1_2317037_2317753 | -

Subsystem: PWY-8440